2378.0 (lanl/friendlyNets): Arginine and proline metabolism
Organism: Sporomusa ovata
19 reactions and 29 genes.
The model file names no subsystems; reactions are grouped by the subsystem or pathway that their identifiers have in BiGG, VMH, KEGG or MetaCyc, so a group may be only a fragment of its pathway.

reaction | equation | compartment | EC | gene rule | PMID
rxn02090_c0: Creatinine iminohydrolase | Creatinine + H2O + H+ ⇌ N-Methylhydantoin + NH3 | cytosol | 3.5.4.1, 3.5.4.21 | WP_021166946.1 or WP_028971646.1 | -
rxn00395_c0: L-Arginine iminohydrolase | H2O + L-Arginine → Citrulline + NH3 | cytosol | 3.5.3.6 | WP_021171100.1 | -
rxn01637_c0: N2-Acetyl-L-ornithine:2-oxoglutarate aminotransferase | 2-Oxoglutarate + N-Acetylornithine ⇌ 2-Acetamido-5-oxopentanoate + L-Glutamate | cytosol | 2.6.1.11 | WP_021168798.1 or WP_021169581.1 | -
rxn00179_c0: ATP:L-glutamate 5-phosphotransferase | L-Glutamate + ATP → L-Glutamyl 5-phosphate + ADP | cytosol | 2.7.2.11 | WP_021171021.1 or WP_021167253.1 | -
rxn02373_c0: L-glutamate-5-semialdehyde:NADP+ 5-oxidoreductase (phosphorylating) | NADPH + H+ + L-Glutamyl 5-phosphate → L-Glutamate5-semialdehyde + NADP + Phosphate | cytosol | 1.2.1.41 | WP_021167254.1 | -
rxn02374_c0: L-glutamate 5-semialdehyde dehydratase (spontaneous) | L-Glutamate5-semialdehyde → H2O + H+ + 1-Pyrroline-5-carboxylate | cytosol | - | - | -
rxn00931_c0: L-Proline:NADP+ 5-oxidoreductase | NADP + L-Proline ⇌ 1-Pyrroline-5-carboxylate + NADPH + 2 H+ | cytosol | 1.5.1.2 | WP_021170591.1 | -
rxn00929_c0: L-Proline:NAD+ 5-oxidoreductase | NAD + L-Proline ⇌ NADH + 2 H+ + 1-Pyrroline-5-carboxylate | cytosol | 1.5.1.2 | WP_021170591.1 | -
rxn00192_c0: Acetyl-CoA:L-glutamate N-acetyltransferase | Acetyl-CoA + L-Glutamate → N-Acetyl-L-glutamate + CoA + H+ | cytosol | 2.3.1.1 | WP_021168796.1 or WP_021168449.1 or WP_021167956.1 or WP_021170226.1 or WP_021170979.1 or WP_021169948.1 or WP_021167967.1 or WP_021167553.1 | -
rxn01636_c0: N2-Acetyl-L-ornithine:L-glutamate N-acetyltransferase | N-Acetylornithine + L-Glutamate ⇌ Ornithine + N-Acetyl-L-glutamate | cytosol | 2.3.1.35 | WP_021168796.1 | -
rxn00470_c0: L-ornithine carboxy-lyase (putrescine-forming) | Ornithine + H+ → Putrescine + CO2 | cytosol | 4.1.1.17 | WP_021168455.1 | -
rxn15947_c0: carboxyspermidine:NADP+ oxidoreductase | NADPH + H+ + Putrescine + L-Aspartate4-semialdehyde ⇌ H2O + NADP + (2S)-2-amino-5-[(3-aminopropyl)amino]pentanoate | cytosol | 1.5.1.-, 1.5.1.43 | WP_021169658.1 | -
rxn15949_c0: carboxyspermidine carboxy-lyase (spermidine-forming) | (2S)-2-amino-5-[(3-aminopropyl)amino]pentanoate + H+ → CO2 + Spermidine | cytosol | 4.1.1.-, 4.1.1.96 | WP_021169659.1 | -
rxn01019_c0: Carbamoyl-phosphate:L-ornithine carbamoyltransferase | Ornithine + Carbamoylphosphate → Phosphate + H+ + Citrulline | cytosol | 2.1.3.3 | WP_021168799.1 | -
rxn01917_c0: ATP:N-acetyl-L-glutamate 5-phosphotransferase | ATP + N-Acetyl-L-glutamate ⇌ n-acetylglutamyl-phosphate + ADP | cytosol | 2.7.2.8 | WP_021168797.1 | -
rxn02465_c0: N-acetyl-L-glutamate-5-semialdehyde:NADP+ 5-oxidoreductase (phosphrylating) | NADPH + H+ + n-acetylglutamyl-phosphate → NADP + Phosphate + 2-Acetamido-5-oxopentanoate | cytosol | 1.2.1.38 | WP_021168795.1 | -
rxn00405_c0: L-arginine carboxy-lyase (agmatine-forming) | L-Arginine + H+ → Agmatine + CO2 | cytosol | 4.1.1.19 | WP_021168455.1 or WP_028971574.1 | -
rxn00394_c0: L-Arginine amidinohydrolase | H2O + L-Arginine → Ornithine + Urea | cytosol | 3.5.3.1 | WP_021170890.1 | -
rxn00002_c0: Urea-1-carboxylate amidohydrolase | Allophanate + H2O + 3 H+ → 2 CO2 + 2 NH3 | cytosol | 3.5.1.54 | (WP_021169709.1 or WP_021169714.1) and (WP_021169713.1 or WP_021169708.1) | -

Genes: WP_021171021.1, WP_021167253.1, WP_021168796.1, WP_021168449.1, WP_021167956.1, WP_021170226.1, WP_021170979.1, WP_021169948.1, WP_021167967.1, WP_021167553.1, WP_021166946.1, WP_028971646.1, WP_021168455.1, WP_021171100.1, WP_021168798.1, WP_021169581.1, WP_028971574.1, WP_021168797.1, WP_021170890.1, WP_021170591.1, WP_021167254.1, WP_021168795.1, WP_021169709.1, WP_021169714.1, WP_021169713.1, WP_021169708.1, WP_021168799.1, WP_021169659.1, WP_021169658.1